YK0002 (franciscozorrilla/melanie_screen_GEMs): Membrane Metabolism
Organism: an organism or community that the file does not name
9 reactions and 2 genes.
The model file names no subsystems; reactions are grouped by the subsystem or pathway that their identifiers have in BiGG, VMH, KEGG or MetaCyc, so a group may be only a fragment of its pathway.

- 3 H+ + (S)-Methylmalonyl-CoA + 2 NADPH + Arachidic acid => CO2 + CoA + H2O + 2 NADP+ + Methyl behenic acid in the cytosol. FASm220, encoded by NZ_CP030105_1_907.
- 3 H+ + (S)-Methylmalonyl-CoA + 2 NADPH + Methyl behenic acid => CO2 + CoA + H2O + 2 NADP+ + Dimethyl lignoceric acid in the cytosol. FASm240, encoded by NZ_CP030105_1_907.
- 3 H+ + (S)-Methylmalonyl-CoA + 2 NADPH + Dimethyl lignoceric acid => CO2 + CoA + H2O + 2 NADP+ + Tri-methyl hexacosanoate in the cytosol. FASm260, encoded by NZ_CP030105_1_907.
- 3 H+ + (S)-Methylmalonyl-CoA + 2 NADPH + Tri-methyl hexacosanoate => CO2 + CoA + H2O + 2 NADP+ + Tetra-methyl octacosanoate in the cytosol. FASm280, encoded by NZ_CP030105_1_907.
- 2 H+ + 2 Tetra-methyl octacosanoate + Phthiocerol A => 2 H2O + Phthiocerol dimycocerosate A (Mtb) in the cytosol. PDIMAS, no gene assigned.
- 14 H+ + 2 Malonyl-CoA + 2 (S)-Methylmalonyl-CoA + 10 NADPH + Eicosanoyl-ACP (n-C20:0) => 2 CO2 + 4 CoA + 5 H2O + 10 NADP+ + Phthiocerol precursor bound ACP in the cytosol. PREPTHS, encoded by NZ_CP030105_1_2741.
- H2O + Phthiocerol precursor bound ACP => Acyl carrier protein + H+ + Phthiocerol precursor in the cytosol. PREPHACPH, no gene assigned.
- H+ + Phthiocerol precursor => CO2 + Phthiodolone in the cytosol. PHTHDLS, no gene assigned.
- S-Adenosyl-L-methionine + NADPH + Phthiodolone => S-Adenosyl-L-homocysteine + NADP+ + Phthiocerol A in the cytosol. PHTHS, no gene assigned.